Trehalose metabolism in an organism or community that the file does not name
Subsystem of S. cerevisiae genome-scale model (GargoyleLizy/HPC_Python_parallel_subp), a genome-scale metabolic model of an organism or community that the file does not name. It holds 7 reactions.

reaction | equation | compartment | EC | gene rule | PMID
TPS1: Trehalose-6-phosphate synthase | alpha-D-glucose 6-phosphate + UDP-glucose => alpha,alpha'-trehalose 6-phosphate + UDP | c | 2.4.1.15 | - | -
TPS2: Trehalose-phosphatase | alpha,alpha'-trehalose 6-phosphate => alpha,alpha-trehalose + phosphate | c | 3.1.3.12 | - | -
ATH1: Vacuolar acid trehalase | alpha,alpha-trehalose => 2 alpha-D-glucose | c | 3.2.1.28 | - | -
NTH2: Probable trehalase | alpha,alpha-trehalose => 2 alpha-D-glucose | c | 3.2.1.28 | - | -
NTH1: Neutral trehalase | alpha,alpha-trehalose => 2 alpha-D-glucose | c | 3.2.1.28 | - | -
TSL1: Trehalose synthase complex regulatory subunit TSL1 | alpha-D-glucose 6-phosphate + UDP-glucose => alpha,alpha'-trehalose 6-phosphate + UDP | c | - | - | -
TPS3: Trehalose synthase complex regulatory subunit TPS3 | alpha-D-glucose 6-phosphate + UDP-glucose => alpha,alpha'-trehalose 6-phosphate + UDP | c | 2.4.1.15 | - | -